One subsystem of 60133.73 (emmamglass/ProbioticsAndWomensHealth), a genome-scale metabolic model of Prevotella pallens: 6 reactions and 4 genes.
The model file names no subsystems; reactions are grouped by the subsystem or pathway that their identifiers have in BiGG, VMH, KEGG or MetaCyc, so a group may be only a fragment of its pathway.
The model names genes by KEGG entries, such as pit:PIN17_A1189. These are probably homologs, not this organism's own genes.

1. NAD-dependent threonine 4-phosphate dehydrogenase, EC 1.1.1.262
   NAD + 4-(Phosphonooxy)-threonine <=> 2-Amino-3-oxo-4-phosphonooxybutyrate + NADH + H+  (cytosol)
   Genes: pit:PIN17_A1189 or rhj:HZY79_12550

2. rxn05116
   H+ + 2-Amino-3-oxo-4-phosphonooxybutyrate => 3-Amino-2-oxopropyl phosphate + CO2  (cytosol)
   Genes: pit:PIN17_A1189 or rhj:HZY79_12550

3. Rxnbwi-11.D, EC 2.7.1.35
   Pyridoxal + ATP <=> Pyridoxal phosphate + ADP + H+  (cytosol)
   Genes: pdn:HMPREF9137_0429

4. 2.7.1.35 (Plastidal), EC 2.7.1.-
   Pyridoxol + ATP <=> Pyridoxine phosphate + ADP + H+  (cytosol)
   Genes: pdn:HMPREF9137_0429

5. 2.7.1.35 (Plastidal)
   PM + ATP <=> Pyridoxamine phosphate + ADP + H+  (cytosol)
   Genes: pdn:HMPREF9137_0429

6. O-Phospho-4-hydroxy-L-threonine:2-oxoglutarate aminotransferase, EC 2.6.1.52
   4-(Phosphonooxy)-threonine + 2-Oxoglutarate <=> 2-Oxo-3-hydroxy-4-phosphobutanoate + L-Glutamate  (cytosol)
   Genes: pmz:HMPREF0659_A6813

Subsystem: Vitamin B6 metabolism